Desulfovibrio_11 (cgj-tang/MAMBO_MCMC_run): Exchange and demand reactions
Organism: Nitratidesulfovibrio vulgaris str. Hildenborough
93 reactions.

Boundary reactions, extracellular_0, both ways: H+; Fumarate; Nitrite; Urea; Succinate; Pb; L-alanylglycine; ala-L-Thr-L; PPi; ala-L-glu-L; Salicin; Cd2+; Cbl; GLUM; D-Fructose; Glycerol-3-phosphate; H2O; Cu2+; L-Leucine; D-Mannitol; Cys-Gly; NH3; Fe2+; Maltose; Glycerol; Gly-Met; Phosphate; Zn2+; Palmitate; ala-L-asp-L; Sucrose; Dulcose; Gly-Phe; Spermidine; PAN; Na+; N-Acetyl-D-glucosamine; Butyro-betaine; Gly-Cys; Ursin; Putrescine; Gly-Gln; Sorbitol; Vitamin B12r; L-Aspartate; Mg; K+; D-Mannose; L-Lactate; L-Glutamate; BET; L-Tryptophan; Gly-Tyr; fe3; Myristic acid; Co2+; ARSENOBETAINE; Cl-; Hg2+; Ala-Leu; gly-asp-L; D-Glucose; Nitrate; TRHL; HYXN; crotonobetaine; gly-pro-L; Sulfate; Glycolate; Gly-Leu; L-Isoleucine; BIOT; O2; Vitamin B12; gly-glu-L; Ala-Gln; Uracil; L-Glutamine; met-L-ala-L; L-Valine; gly-asn-L; ocdca; Ala-His; L-Lysine; CO2; Thiamine phosphate; Mn2+; Ca2+; Folate; Heme; Menaquinone 7.
Boundary reactions, cytosol_0, both ways: glycogen(n-1); Biomass.